One subsystem of Bacteroides_massiliensis_B846dnLKV334 (opencobra/cobratoolbox), a genome-scale metabolic model of Phocaeicola massiliensis: 14 reactions and 16 genes.

1. acetate kinase, EC 2.7.2.1, 2.7.2.15
   ATP + acetate <=> ADP + Acetyl phosphate  (cytosol)
   Genes: g.29559.CDS.2923

2. phosphotransacetylase, EC 2.3.1.8
   phosphate + Acetyl-CoA <=> CoA + Acetyl phosphate  (cytosol)
   Genes: g.29559.CDS.2031

3. alcohol dehydrogenase (glycerol), EC 1.1.1.21, 1.1.1.72
   H+ + NADH + D-Glyceraldehyde <=> NAD+ + Glycerol  (cytosol)
   Genes: g.29559.CDS.2285

4. D-Lactate dehydrogenase irreversible
   2 Ferricytochrome c + (R)-lactate => 2 H+ + pyruvate + 2 Ferrocytochrome C  (cytosol)
   Genes: g.29559.CDS.602

5. D-lactate dehydrogenase, EC 1.1.1.28
   NAD+ + (R)-lactate <=> H+ + NADH + pyruvate  (cytosol)
   Genes: g.29559.CDS.602 or g.29559.CDS.602

6. pyruvate formate lyase, EC 2.3.1.54
   CoA + pyruvate => Acetyl-CoA + Formate  (cytosol)
   Genes: g.29559.CDS.639 or g.29559.CDS.977

7. Acetyl-CoA:carbon-dioxide ligase (ADP-forming)
   Acetyl-CoA + Carboxybiotin-carboxyl-carrier protein => Malonyl-CoA + Holocarboxylase (biotin covalent bound to Lys residue of apoC)  (cytosol)
   Genes: g.29559.CDS.3070 and g.29559.CDS.3070

8. Pyruvate-flavodoxin oxidoreductase (EC 1.2.7.-)
   Acetyl-CoA + CO2 + Reduced ferredoxin <=> H+ + CoA + pyruvate + Oxidized ferredoxin  (cytosol)
   Genes: g.29559.CDS.675

9. S lactate acetaldehyde lyase formate forming, irreversible
   (S)-lactate => acetaldehyde + Formate  (cytosol)
   Genes: g.29559.CDS.3755

10. Lactaldehyde reductase (glycolaldehyde)
   H+ + NADH + glycolaldehyde <=> NAD+ + 1,2-Ethanediol  (cytosol)
   Genes: g.29559.CDS.627 or g.29559.CDS.3973 or g.29559.CDS.510

11. D-lactate dehydrogenase
   Ubiquinone-8 + (R)-lactate => pyruvate + Ubiquinol-8  (cytosol)
   Genes: g.29559.CDS.602

12. malic enzyme (NADP), EC 1.1.1.40
   NADP+ + (S)-malate(2-) => NADPH + CO2 + pyruvate  (cytosol)
   Genes: g.29559.CDS.935

13. methylglyoxal synthase, EC 4.2.3.3
   Dihydroxyacetone phosphate => phosphate + methylglyoxal  (cytosol)
   Genes: g.29559.CDS.3188 or g.29559.CDS.2409

14. lactoylglutathione lyase, EC 4.4.1.5
   Reduced glutathione + methylglyoxal => (R)-S-lactoylglutathionate(1-)  (cytosol)
   Genes: g.29559.CDS.447

Genes: g.29559.CDS.3070, g.29559.CDS.2923, g.29559.CDS.2285, g.29559.CDS.602, g.29559.CDS.3755, g.29559.CDS.627, g.29559.CDS.3973, g.29559.CDS.510, g.29559.CDS.447, g.29559.CDS.935, g.29559.CDS.3188, g.29559.CDS.2409, g.29559.CDS.639, g.29559.CDS.977, g.29559.CDS.675, g.29559.CDS.2031

Subsystem: Pyruvate metabolism